Inositol phosphate metabolism in Streptococcus mutans TCI 70
Subsystem of AGORA2 Streptococcus mutans TCI 70, a genome-scale metabolic model of Streptococcus mutans TCI 70, version 2.01. It holds 6 reactions and 5 genes.

1. ATP:1D-Myo-Inositol-1, 3, 4, 6-Tetrakisphosphate 5-Phosphotransferase (HMR_6568), EC 2.7.1.140
   ATP + myo-inositol 1,3,4,6-tetrakisphosphate(8-) → ADP + H+ + myo-inositol 1,3,4,5,6-pentakisphosphate(10-)  (cytosol)
   Genes: lacC or K59_RS0106530

2. myo-Inositol-hexakisphosphate 6-phosphohydrolase (MINOHPPH)
   H2O + myo-inositol hexakisphosphate(12-) ⇌ myo-inositol 1,3,4,5,6-pentakisphosphate(10-) + phosphate  (cytosol)
   Genes: K59_RS0105560

3. Myo-Inositol 1-Phosphatase (MI1PP), EC 3.1.3.25
   H2O + 1D-myo-inositol 1-phosphate(2-) → myo-inositol + phosphate  (cytosol)
   Genes: K59_RS0105020

4. Myo-Inositol 3-Phosphatase (MI3PP), EC 3.1.3.25
   H2O + 1D-myo-inositol 3-phosphate(2-) → myo-inositol + phosphate  (cytosol)
   Genes: K59_RS0105020

5. Myo-Inositol 4-Phosphatase (MI4PP), EC 3.1.3.25
   H2O + 1D-myo-inositol 4-phosphate(2-) → myo-inositol + phosphate  (cytosol)
   Genes: K59_RS0105020

6. ATP:1-phosphatidyl-1D-myo-inositol-4-phosphate 5-phosphotransferase (PMIPPT)
   ATP + 1-phosphatidyl-1D-myo-inositol 4-phosphate(3-) ⇌ ADP + H+ + phosphatidylinositol 4,5-bisphosphate  (cytosol)
   Genes: WP_002275338.1